Escherichia_7 (cgj-tang/MAMBO_MCMC_run): Lysine degradation
Organism: Escherichia coli B088
11 reactions and 10 genes.
The model file names no subsystems; reactions are grouped by the subsystem or pathway that their identifiers have in BiGG, VMH, KEGG or MetaCyc, so a group may be only a fragment of its pathway.

1. L-3-Aminobutyryl-CoA ammonia-lyase, EC 4.3.1.14
   L-3-Aminobutyryl-CoA ⇌ NH3 + H+ + Crotonyl-CoA  (cytosol_0)
   Genes: fig|550672.3.peg.2100

2. Butanoyl-CoA:(acceptor) 2,3-oxidoreductase, EC 1.3.1.44, 1.3.8.1
   NADH + H+ + Crotonyl-CoA → NAD + Butyryl-CoA  (cytosol_0)
   Genes: fig|550672.3.peg.272

3. 6-Amino-2-oxohexanoate cyclation
   2-Oxo-6-aminocaproate → H2O + H+ + delta1-Piperideine-2-carboxylate  (cytosol_0)
   Genes: unknown gene

4. rxn06515, EC 2.1.1.43, 2.1.1.59, 2.1.1.60
   S-Adenosyl-L-methionine + Protein lysine ⇌ S-Adenosyl-homocysteine + H+ + Protein N6-methyl-L-lysine  (cytosol_0)
   Genes: fig|550672.3.peg.1946

5. S-Adenosyl-L-methionine:cytochrome-c-L-lysine N6-methyltransferase, EC 2.1.1.43, 2.1.1.59, 2.1.1.60
   S-Adenosyl-L-methionine + Protein N6,N6-dimethyl-L-lysine ⇌ S-Adenosyl-homocysteine + Protein N6,N6,N6-trimethyl-L-lysine  (cytosol_0)
   Genes: fig|550672.3.peg.1946

6. S-Adenosyl-L-methionine:cytochrome-c-L-lysine N6-methyltransferase, EC 2.1.1.43, 2.1.1.59, 2.1.1.60
   S-Adenosyl-L-methionine + Protein N6-methyl-L-lysine ⇌ S-Adenosyl-homocysteine + H+ + Protein N6,N6-dimethyl-L-lysine  (cytosol_0)
   Genes: fig|550672.3.peg.1946

7. N2 D 1 carboxylethyl L lysine NADP oxidoreductase L lysine forming, EC 1.5.1.16
   H2O + NADP + Lysopine ⇌ NADPH + Pyruvate + L-Lysine + H+  (cytosol_0)
   Genes: fig|550672.3.peg.400

8. L lysine carboxy lyase cadaverine forming, EC 4.1.1.18
   L-Lysine + H+ → CO2 + Cadaverine  (cytosol_0)
   Genes: (fig|550672.3.peg.4482) or (fig|550672.3.peg.4457)

9. L-Lysine 2,3-aminomutase, EC 5.4.3.2
   L-Lysine ⇌ L-beta-Lysine  (cytosol_0)
   Genes: fig|550672.3.peg.4498

10. lysine racemase, EC 5.1.1.5, 5.1.1.9
   L-Lysine ⇌ D-Lysine  (cytosol_0)
   Genes: (fig|550672.3.peg.2055) or (fig|550672.3.peg.3919)

11. D-2,6-Diaminohexanoic acid 5,6-aminomutase, EC 5.4.3.4
   D-Lysine ⇌ 2,5-Diaminohexanoate  (cytosol_0)
   Genes: fig|550672.3.peg.4426

Genes: fig|550672.3.peg.4482, fig|550672.3.peg.4457, fig|550672.3.peg.2100, fig|550672.3.peg.4498, fig|550672.3.peg.272, fig|550672.3.peg.1946, fig|550672.3.peg.4426, fig|550672.3.peg.2055, fig|550672.3.peg.3919, fig|550672.3.peg.400